A KEGG organism pathway
Organism: Klebsiella variicola 342 (Prokaryotes > Bacteria > Enterobacteria > Klebsiella) (part 1 of 11)
The steps and any description are KEGG's general ones. This genome's genes are matched to them by orthology.

Reaction sequence 1:
Step 1: Acetyl-[acyl-carrier protein] + Malonyl-[acyl-carrier protein] <=> Acetoacetyl-[acp]. Acetyl-[acyl-carrier protein] + Malonyl-[acyl-carrier protein] <=> Acetoacetyl-[acp] + CO2 + Acyl-carrier protein (R04355, EC 2.3.1.179, 2.3.1.41). Catalysed by 3-oxoacyl-[acyl-carrier-protein] synthase I: fabB (KPK_1426); 3-oxoacyl-[acyl-carrier-protein] synthase II: KPK_2593, fabF (KPK_3463).
Step 2: Acetoacetyl-[acp] <=> (3R)-3-Hydroxybutanoyl-[acyl-carrier protein]. (3R)-3-Hydroxybutanoyl-[acyl-carrier protein] + NADP+ <=> Acetoacetyl-[acp] + NADPH + H+ (R04533, EC 1.1.1.100). Catalysed by 3-oxoacyl-[acyl-carrier protein] reductase: KPK_2230, KPK_2307, KPK_3284, fabG (KPK_3465), KPK_3956, KPK_4468.
Step 3: (3R)-3-Hydroxybutanoyl-[acyl-carrier protein] <=> But-2-enoyl-[acyl-carrier protein]. (3R)-3-Hydroxybutanoyl-[acyl-carrier protein] <=> But-2-enoyl-[acyl-carrier protein] + H2O (R04428, EC 4.2.1.59). Catalysed by 3-hydroxyacyl-[acyl-carrier protein] dehydratase / trans-2-decenoyl-[acyl-carrier protein] isomerase: fabA (KPK_3586); 3-hydroxyacyl-[acyl-carrier-protein] dehydratase: fabZ (KPK_4540).
Step 4: But-2-enoyl-[acyl-carrier protein] <=> Butyryl-[acp]. Butyryl-[acp] + NAD+ <=> But-2-enoyl-[acyl-carrier protein] + NADH + H+ (R04429, EC 1.3.1.9). Catalysed by enoyl-[acyl-carrier protein] reductase I: fabI (KPK_3148). Alternatively: Butyryl-[acp] + NADP+ <=> But-2-enoyl-[acyl-carrier protein] + NADPH + H+ (R04430, EC 1.3.1.10). Catalysed by enoyl-[acyl-carrier protein] reductase I: fabI.
Step 5: Butyryl-[acp] + Malonyl-[acyl-carrier protein] <=> 3-Oxohexanoyl-[acp]. Butyryl-[acp] + Malonyl-[acyl-carrier protein] <=> 3-Oxohexanoyl-[acp] + CO2 + Acyl-carrier protein (R04952, EC 2.3.1.179, 2.3.1.41). Catalysed by 3-oxoacyl-[acyl-carrier-protein] synthase I: fabB; 3-oxoacyl-[acyl-carrier-protein] synthase II: KPK_2593, fabF.
Step 6: 3-Oxohexanoyl-[acp] <=> (3R)-3-Hydroxyhexanoyl-[acyl-carrier protein]. (3R)-3-Hydroxyhexanoyl-[acyl-carrier protein] + NADP+ <=> 3-Oxohexanoyl-[acp] + NADPH + H+ (R04953, EC 1.1.1.100). Catalysed by 3-oxoacyl-[acyl-carrier protein] reductase: KPK_2230, KPK_2307, KPK_3284, fabG, KPK_3956, KPK_4468.
Step 7: (3R)-3-Hydroxyhexanoyl-[acyl-carrier protein] <=> trans-Hex-2-enoyl-[acp]. (3R)-3-Hydroxyhexanoyl-[acyl-carrier protein] <=> trans-Hex-2-enoyl-[acp] + H2O (R04954, EC 4.2.1.59). Catalysed by 3-hydroxyacyl-[acyl-carrier protein] dehydratase / trans-2-decenoyl-[acyl-carrier protein] isomerase: fabA; 3-hydroxyacyl-[acyl-carrier-protein] dehydratase: fabZ.
Step 8: trans-Hex-2-enoyl-[acp] <=> Hexanoyl-[acp]. Hexanoyl-[acp] + NAD+ <=> trans-Hex-2-enoyl-[acp] + NADH + H+ (R04955, EC 1.3.1.9). Catalysed by enoyl-[acyl-carrier protein] reductase I: fabI. Alternatively: Hexanoyl-[acp] + NADP+ <=> trans-Hex-2-enoyl-[acp] + NADPH + H+ (R04956, EC 1.3.1.10). Catalysed by enoyl-[acyl-carrier protein] reductase I: fabI.
Step 9: Hexanoyl-[acp] + Malonyl-[acyl-carrier protein] <=> 3-Oxooctanoyl-[acp]. Hexanoyl-[acp] + Malonyl-[acyl-carrier protein] <=> 3-Oxooctanoyl-[acp] + CO2 + Acyl-carrier protein (R04957, EC 2.3.1.179, 2.3.1.41). Catalysed by 3-oxoacyl-[acyl-carrier-protein] synthase I: fabB; 3-oxoacyl-[acyl-carrier-protein] synthase II: KPK_2593, fabF.
Step 10: 3-Oxooctanoyl-[acp] <=> (3R)-3-Hydroxyoctanoyl-[acyl-carrier protein]. (3R)-3-Hydroxyoctanoyl-[acyl-carrier protein] + NADP+ <=> 3-Oxooctanoyl-[acp] + NADPH + H+ (R04536, EC 1.1.1.100). Catalysed by 3-oxoacyl-[acyl-carrier protein] reductase: KPK_2230, KPK_2307, KPK_3284, fabG, KPK_3956, KPK_4468.
Step 11: (3R)-3-Hydroxyoctanoyl-[acyl-carrier protein] <=> trans-Oct-2-enoyl-[acp]. (3R)-3-Hydroxyoctanoyl-[acyl-carrier protein] <=> trans-Oct-2-enoyl-[acp] + H2O (R04537, EC 4.2.1.59). Catalysed by 3-hydroxyacyl-[acyl-carrier protein] dehydratase / trans-2-decenoyl-[acyl-carrier protein] isomerase: fabA; 3-hydroxyacyl-[acyl-carrier-protein] dehydratase: fabZ.
Step 12: trans-Oct-2-enoyl-[acp] <=> Octanoyl-[acp]. Octanoyl-[acp] + NAD+ <=> trans-Oct-2-enoyl-[acp] + NADH + H+ (R04958, EC 1.3.1.9). Catalysed by enoyl-[acyl-carrier protein] reductase I: fabI. Alternatively: Octanoyl-[acp] + NADP+ <=> trans-Oct-2-enoyl-[acp] + NADPH + H+ (R04959, EC 1.3.1.10). Catalysed by enoyl-[acyl-carrier protein] reductase I: fabI.
Step 13: Octanoyl-[acp] + Malonyl-[acyl-carrier protein] <=> 3-Oxodecanoyl-[acp]. Octanoyl-[acp] + Malonyl-[acyl-carrier protein] <=> 3-Oxodecanoyl-[acp] + CO2 + Acyl-carrier protein (R04960, EC 2.3.1.179, 2.3.1.41). Catalysed by 3-oxoacyl-[acyl-carrier-protein] synthase I: fabB; 3-oxoacyl-[acyl-carrier-protein] synthase II: KPK_2593, fabF.
Step 14: 3-Oxodecanoyl-[acp] <=> (3R)-3-Hydroxydecanoyl-[acyl-carrier protein]. (3R)-3-Hydroxydecanoyl-[acyl-carrier protein] + NADP+ <=> 3-Oxodecanoyl-[acp] + NADPH (R04534, EC 1.1.1.100). Catalysed by 3-oxoacyl-[acyl-carrier protein] reductase: KPK_2230, KPK_2307, KPK_3284, fabG, KPK_3956, KPK_4468.
Step 15: (3R)-3-Hydroxydecanoyl-[acyl-carrier protein] <=> trans-Dec-2-enoyl-[acp]. (3R)-3-Hydroxydecanoyl-[acyl-carrier protein] <=> trans-Dec-2-enoyl-[acp] + H2O (R04535, EC 4.2.1.59). Catalysed by 3-hydroxyacyl-[acyl-carrier protein] dehydratase / trans-2-decenoyl-[acyl-carrier protein] isomerase: fabA; 3-hydroxyacyl-[acyl-carrier-protein] dehydratase: fabZ.
Step 16: trans-Dec-2-enoyl-[acp] <=> Decanoyl-[acp]. Decanoyl-[acp] + NAD+ <=> trans-Dec-2-enoyl-[acp] + NADH + H+ (R04961, EC 1.3.1.9). Catalysed by enoyl-[acyl-carrier protein] reductase I: fabI. Alternatively: Decanoyl-[acp] + NADP+ <=> trans-Dec-2-enoyl-[acp] + NADPH + H+ (R04962, EC 1.3.1.10). Catalysed by enoyl-[acyl-carrier protein] reductase I: fabI.
Step 17: Decanoyl-[acp] + Malonyl-[acyl-carrier protein] <=> 3-Oxododecanoyl-[acp]. Decanoyl-[acp] + Malonyl-[acyl-carrier protein] <=> 3-Oxododecanoyl-[acp] + CO2 + Acyl-carrier protein (R04963, EC 2.3.1.179, 2.3.1.41). Catalysed by 3-oxoacyl-[acyl-carrier-protein] synthase I: fabB; 3-oxoacyl-[acyl-carrier-protein] synthase II: KPK_2593, fabF.
Step 18: 3-Oxododecanoyl-[acp] <=> (3R)-3-Hydroxydodecanoyl-[acyl-carrier protein]. (3R)-3-Hydroxydodecanoyl-[acyl-carrier protein] + NADP+ <=> 3-Oxododecanoyl-[acp] + NADPH + H+ (R04964, EC 1.1.1.100). Catalysed by 3-oxoacyl-[acyl-carrier protein] reductase: KPK_2230, KPK_2307, KPK_3284, fabG, KPK_3956, KPK_4468.
Step 19: (3R)-3-Hydroxydodecanoyl-[acyl-carrier protein] <=> trans-Dodec-2-enoyl-[acp]. (3R)-3-Hydroxydodecanoyl-[acyl-carrier protein] <=> trans-Dodec-2-enoyl-[acp] + H2O (R04965, EC 4.2.1.59). Catalysed by 3-hydroxyacyl-[acyl-carrier protein] dehydratase / trans-2-decenoyl-[acyl-carrier protein] isomerase: fabA; 3-hydroxyacyl-[acyl-carrier-protein] dehydratase: fabZ.
Step 20: trans-Dodec-2-enoyl-[acp] <=> Dodecanoyl-[acyl-carrier protein]. Dodecanoyl-[acyl-carrier protein] + NAD+ <=> trans-Dodec-2-enoyl-[acp] + NADH + H+ (R04724, EC 1.3.1.9). Catalysed by enoyl-[acyl-carrier protein] reductase I: fabI. Alternatively: Dodecanoyl-[acyl-carrier protein] + NADP+ <=> trans-Dodec-2-enoyl-[acp] + NADPH + H+ (R04725, EC 1.3.1.10). Catalysed by enoyl-[acyl-carrier protein] reductase I: fabI.
Step 21: Dodecanoyl-[acyl-carrier protein] + Malonyl-[acyl-carrier protein] <=> 3-Oxotetradecanoyl-[acp]. Dodecanoyl-[acyl-carrier protein] + Malonyl-[acyl-carrier protein] <=> 3-Oxotetradecanoyl-[acp] + CO2 + Acyl-carrier protein (R04726, EC 2.3.1.179, 2.3.1.41). Catalysed by 3-oxoacyl-[acyl-carrier-protein] synthase I: fabB; 3-oxoacyl-[acyl-carrier-protein] synthase II: KPK_2593, fabF.
Step 22: 3-Oxotetradecanoyl-[acp] <=> (3R)-3-Hydroxytetradecanoyl-[acyl-carrier protein]. (3R)-3-Hydroxytetradecanoyl-[acyl-carrier protein] + NADP+ <=> 3-Oxotetradecanoyl-[acp] + NADPH + H+ (R04566, EC 1.1.1.100). Catalysed by 3-oxoacyl-[acyl-carrier protein] reductase: KPK_2230, KPK_2307, KPK_3284, fabG, KPK_3956, KPK_4468.
Step 23: (3R)-3-Hydroxytetradecanoyl-[acyl-carrier protein] <=> trans-Tetradec-2-enoyl-[acp]. (3R)-3-Hydroxytetradecanoyl-[acyl-carrier protein] <=> trans-Tetradec-2-enoyl-[acp] + H2O (R04568, EC 4.2.1.59). Catalysed by 3-hydroxyacyl-[acyl-carrier protein] dehydratase / trans-2-decenoyl-[acyl-carrier protein] isomerase: fabA; 3-hydroxyacyl-[acyl-carrier-protein] dehydratase: fabZ.
Step 24: trans-Tetradec-2-enoyl-[acp] <=> Tetradecanoyl-[acp]. Tetradecanoyl-[acp] + NAD+ <=> trans-Tetradec-2-enoyl-[acp] + NADH + H+ (R04966, EC 1.3.1.9). Catalysed by enoyl-[acyl-carrier protein] reductase I: fabI. Alternatively: Tetradecanoyl-[acp] + NADP+ <=> trans-Tetradec-2-enoyl-[acp] + NADPH + H+ (R04967, EC 1.3.1.10). Catalysed by enoyl-[acyl-carrier protein] reductase I: fabI.
Step 25: Tetradecanoyl-[acp] + Malonyl-[acyl-carrier protein] <=> 3-Oxohexadecanoyl-[acp]. Tetradecanoyl-[acp] + Malonyl-[acyl-carrier protein] <=> 3-Oxohexadecanoyl-[acp] + CO2 + Acyl-carrier protein (R04968, EC 2.3.1.179, 2.3.1.41). Catalysed by 3-oxoacyl-[acyl-carrier-protein] synthase I: fabB; 3-oxoacyl-[acyl-carrier-protein] synthase II: KPK_2593, fabF.
Step 26: 3-Oxohexadecanoyl-[acp] <=> (3R)-3-Hydroxypalmitoyl-[acyl-carrier protein]. (3R)-3-Hydroxypalmitoyl-[acyl-carrier protein] + NADP+ <=> 3-Oxohexadecanoyl-[acp] + NADPH + H+ (R04543, EC 1.1.1.100). Catalysed by 3-oxoacyl-[acyl-carrier protein] reductase: KPK_2230, KPK_2307, KPK_3284, fabG, KPK_3956, KPK_4468.
Step 27: (3R)-3-Hydroxypalmitoyl-[acyl-carrier protein] <=> trans-Hexadec-2-enoyl-[acp]. (3R)-3-Hydroxypalmitoyl-[acyl-carrier protein] <=> trans-Hexadec-2-enoyl-[acp] + H2O (R04544, EC 4.2.1.59). Catalysed by 3-hydroxyacyl-[acyl-carrier protein] dehydratase / trans-2-decenoyl-[acyl-carrier protein] isomerase: fabA; 3-hydroxyacyl-[acyl-carrier-protein] dehydratase: fabZ.
Step 28: trans-Hexadec-2-enoyl-[acp] <=> Hexadecanoyl-[acp]. Hexadecanoyl-[acp] + NAD+ <=> trans-Hexadec-2-enoyl-[acp] + NADH + H+ (R04969, EC 1.3.1.9). Catalysed by enoyl-[acyl-carrier protein] reductase I: fabI. Alternatively: Hexadecanoyl-[acp] + NADP+ <=> trans-Hexadec-2-enoyl-[acp] + NADPH + H+ (R04970, EC 1.3.1.10). Catalysed by enoyl-[acyl-carrier protein] reductase I: fabI.

Reaction sequence 2 (genes listed for only part of it):
Step 1: Palmitoyl-CoA <=> trans-Hexadec-2-enoyl-CoA. Palmitoyl-CoA + FAD <=> trans-Hexadec-2-enoyl-CoA + FADH2 (R01279, EC 1.3.99.-). Catalysed by acyl-CoA dehydrogenase: fadE (KPK_4497).
Step 2: trans-Hexadec-2-enoyl-CoA <=> (S)-3-Hydroxyhexadecanoyl-CoA. (S)-3-Hydroxyhexadecanoyl-CoA <=> trans-Hexadec-2-enoyl-CoA + H2O (R04738, EC 4.2.1.17). Catalysed by enoyl-CoA hydratase: paaF (KPK_2995); 3-hydroxyacyl-CoA dehydrogenase / enoyl-CoA hydratase / 3-hydroxybutyryl-CoA epimerase: fadJ (KPK_1416); 3-hydroxyacyl-CoA dehydrogenase / enoyl-CoA hydratase / 3-hydroxybutyryl-CoA epimerase / enoyl-CoA isomerase: fadB (KPK_5333).
Step 3: (S)-3-Hydroxyhexadecanoyl-CoA <=> 3-Oxopalmitoyl-CoA. (S)-3-Hydroxyhexadecanoyl-CoA + NAD+ <=> 3-Oxopalmitoyl-CoA + NADH + H+ (R04737, EC 1.1.1.35). Catalysed by 3-hydroxyacyl-CoA dehydrogenase / enoyl-CoA hydratase / 3-hydroxybutyryl-CoA epimerase: fadJ; 3-hydroxyacyl-CoA dehydrogenase / enoyl-CoA hydratase / 3-hydroxybutyryl-CoA epimerase / enoyl-CoA isomerase: fadB.
Step 4: 3-Oxopalmitoyl-CoA <=> Tetradecanoyl-CoA + Acetyl-CoA. Tetradecanoyl-CoA + Acetyl-CoA <=> CoA + 3-Oxopalmitoyl-CoA (R03991, EC 2.3.1.16). Catalysed by acetyl-CoA acyltransferase: fadI (KPK_1415), KPK_1840, fadA (KPK_5334).
Step 5: Tetradecanoyl-CoA <=> trans-Tetradec-2-enoyl-CoA. Tetradecanoyl-CoA + FAD <=> trans-Tetradec-2-enoyl-CoA + FADH2 (R03990, EC 1.3.99.-). Catalysed by acyl-CoA dehydrogenase: fadE.
Step 6: trans-Tetradec-2-enoyl-CoA <=> (S)-3-Hydroxytetradecanoyl-CoA. (S)-3-Hydroxytetradecanoyl-CoA <=> trans-Tetradec-2-enoyl-CoA + H2O (R04740, EC 4.2.1.17). Catalysed by enoyl-CoA hydratase: paaF; 3-hydroxyacyl-CoA dehydrogenase / enoyl-CoA hydratase / 3-hydroxybutyryl-CoA epimerase: fadJ; 3-hydroxyacyl-CoA dehydrogenase / enoyl-CoA hydratase / 3-hydroxybutyryl-CoA epimerase / enoyl-CoA isomerase: fadB.
Step 7: (S)-3-Hydroxytetradecanoyl-CoA <=> 3-Oxotetradecanoyl-CoA. (S)-3-Hydroxytetradecanoyl-CoA + NAD+ <=> 3-Oxotetradecanoyl-CoA + NADH (R04739, EC 1.1.1.35). Catalysed by 3-hydroxyacyl-CoA dehydrogenase / enoyl-CoA hydratase / 3-hydroxybutyryl-CoA epimerase: fadJ; 3-hydroxyacyl-CoA dehydrogenase / enoyl-CoA hydratase / 3-hydroxybutyryl-CoA epimerase / enoyl-CoA isomerase: fadB.
Step 8: 3-Oxotetradecanoyl-CoA <=> Lauroyl-CoA + Acetyl-CoA. Lauroyl-CoA + Acetyl-CoA <=> CoA + 3-Oxotetradecanoyl-CoA (R03858, EC 2.3.1.16). Catalysed by acetyl-CoA acyltransferase: fadI, KPK_1840, fadA.
Step 9: Lauroyl-CoA <=> 2-trans-Dodecenoyl-CoA. Lauroyl-CoA + FAD <=> 2-trans-Dodecenoyl-CoA + FADH2 (R03857, EC 1.3.99.-). Catalysed by acyl-CoA dehydrogenase: fadE.
Step 10: 2-trans-Dodecenoyl-CoA <=> (S)-3-Hydroxydodecanoyl-CoA. (S)-3-Hydroxydodecanoyl-CoA <=> 2-trans-Dodecenoyl-CoA + H2O (R04170, EC 4.2.1.17). Catalysed by enoyl-CoA hydratase: paaF; 3-hydroxyacyl-CoA dehydrogenase / enoyl-CoA hydratase / 3-hydroxybutyryl-CoA epimerase: fadJ; 3-hydroxyacyl-CoA dehydrogenase / enoyl-CoA hydratase / 3-hydroxybutyryl-CoA epimerase / enoyl-CoA isomerase: fadB.
Step 11: (S)-3-Hydroxydodecanoyl-CoA <=> 3-Oxododecanoyl-CoA. (S)-3-Hydroxydodecanoyl-CoA + NAD+ <=> 3-Oxododecanoyl-CoA + NADH + H+ (R04741, EC 1.1.1.35). Catalysed by 3-hydroxyacyl-CoA dehydrogenase / enoyl-CoA hydratase / 3-hydroxybutyryl-CoA epimerase: fadJ; 3-hydroxyacyl-CoA dehydrogenase / enoyl-CoA hydratase / 3-hydroxybutyryl-CoA epimerase / enoyl-CoA isomerase: fadB.
Step 12: 3-Oxododecanoyl-CoA <=> Decanoyl-CoA + Acetyl-CoA. Decanoyl-CoA + Acetyl-CoA <=> CoA + 3-Oxododecanoyl-CoA (R04742, EC 2.3.1.16). Catalysed by acetyl-CoA acyltransferase: fadI, KPK_1840, fadA.
Step 13: Decanoyl-CoA <=> trans-Dec-2-enoyl-CoA. Decanoyl-CoA + FAD <=> trans-Dec-2-enoyl-CoA + FADH2 (R04754, EC 1.3.99.-). Catalysed by acyl-CoA dehydrogenase: fadE.
Step 14: trans-Dec-2-enoyl-CoA <=> (S)-Hydroxydecanoyl-CoA. (S)-Hydroxydecanoyl-CoA <=> trans-Dec-2-enoyl-CoA + H2O (R04744, EC 4.2.1.17). Catalysed by enoyl-CoA hydratase: paaF; 3-hydroxyacyl-CoA dehydrogenase / enoyl-CoA hydratase / 3-hydroxybutyryl-CoA epimerase: fadJ; 3-hydroxyacyl-CoA dehydrogenase / enoyl-CoA hydratase / 3-hydroxybutyryl-CoA epimerase / enoyl-CoA isomerase: fadB.
Step 15: (S)-Hydroxydecanoyl-CoA <=> 3-Oxodecanoyl-CoA. Reaction R04743. No gene is listed for this step.
Step 16: 3-Oxodecanoyl-CoA <=> Octanoyl-CoA + Acetyl-CoA. Octanoyl-CoA + Acetyl-CoA <=> CoA + 3-Oxodecanoyl-CoA (R03778, EC 2.3.1.16). Catalysed by acetyl-CoA acyltransferase: fadI, KPK_1840, fadA.
Step 17: Octanoyl-CoA <=> trans-Oct-2-enoyl-CoA. Octanoyl-CoA + FAD <=> trans-Oct-2-enoyl-CoA + FADH2 (R03777, EC 1.3.99.-). Catalysed by acyl-CoA dehydrogenase: fadE.
Step 18: trans-Oct-2-enoyl-CoA <=> (S)-3-Hydroxyoctanoyl-CoA. (S)-3-Hydroxyoctanoyl-CoA <=> trans-Oct-2-enoyl-CoA + H2O (R04746, EC 4.2.1.17). Catalysed by enoyl-CoA hydratase: paaF; 3-hydroxyacyl-CoA dehydrogenase / enoyl-CoA hydratase / 3-hydroxybutyryl-CoA epimerase: fadJ; 3-hydroxyacyl-CoA dehydrogenase / enoyl-CoA hydratase / 3-hydroxybutyryl-CoA epimerase / enoyl-CoA isomerase: fadB.
Step 19: (S)-3-Hydroxyoctanoyl-CoA <=> 3-Oxooctanoyl-CoA. (S)-3-Hydroxyoctanoyl-CoA + NAD+ <=> 3-Oxooctanoyl-CoA + NADH + H+ (R04745, EC 1.1.1.35). Catalysed by 3-hydroxyacyl-CoA dehydrogenase / enoyl-CoA hydratase / 3-hydroxybutyryl-CoA epimerase: fadJ; 3-hydroxyacyl-CoA dehydrogenase / enoyl-CoA hydratase / 3-hydroxybutyryl-CoA epimerase / enoyl-CoA isomerase: fadB.
Step 20: 3-Oxooctanoyl-CoA <=> Hexanoyl-CoA + Acetyl-CoA. Hexanoyl-CoA + Acetyl-CoA <=> CoA + 3-Oxooctanoyl-CoA (R04747, EC 2.3.1.16). Catalysed by acetyl-CoA acyltransferase: fadI, KPK_1840, fadA.
Step 21: Hexanoyl-CoA <=> trans-Hex-2-enoyl-CoA. Hexanoyl-CoA + FAD <=> trans-Hex-2-enoyl-CoA + FADH2 (R04751, EC 1.3.99.-). Catalysed by acyl-CoA dehydrogenase: fadE.
Step 22: trans-Hex-2-enoyl-CoA <=> (S)-Hydroxyhexanoyl-CoA. (S)-Hydroxyhexanoyl-CoA <=> trans-Hex-2-enoyl-CoA + H2O (R04749, EC 4.2.1.17). Catalysed by enoyl-CoA hydratase: paaF; 3-hydroxyacyl-CoA dehydrogenase / enoyl-CoA hydratase / 3-hydroxybutyryl-CoA epimerase: fadJ; 3-hydroxyacyl-CoA dehydrogenase / enoyl-CoA hydratase / 3-hydroxybutyryl-CoA epimerase / enoyl-CoA isomerase: fadB.
Step 23: (S)-Hydroxyhexanoyl-CoA <=> 3-Oxohexanoyl-CoA. (S)-Hydroxyhexanoyl-CoA + NAD+ <=> 3-Oxohexanoyl-CoA + NADH + H+ (R04748, EC 1.1.1.35). Catalysed by 3-hydroxyacyl-CoA dehydrogenase / enoyl-CoA hydratase / 3-hydroxybutyryl-CoA epimerase: fadJ; 3-hydroxyacyl-CoA dehydrogenase / enoyl-CoA hydratase / 3-hydroxybutyryl-CoA epimerase / enoyl-CoA isomerase: fadB.
Step 24: 3-Oxohexanoyl-CoA <=> Butanoyl-CoA + Acetyl-CoA. Acetyl-CoA + Butanoyl-CoA <=> CoA + 3-Oxohexanoyl-CoA (R01177, EC 2.3.1.16, 2.3.1.9). Catalysed by acetyl-CoA C-acetyltransferase: KPK_0844, KPK_2276, KPK_2972; acetyl-CoA acyltransferase: fadI, KPK_1840, fadA.
Step 25: Butanoyl-CoA <=> Crotonoyl-CoA. Butanoyl-CoA + FAD <=> FADH2 + Crotonoyl-CoA (R01175, EC 1.3.99.-). Catalysed by acyl-CoA dehydrogenase: fadE.
Step 26: Crotonoyl-CoA <=> (S)-3-Hydroxybutanoyl-CoA. (S)-3-Hydroxybutanoyl-CoA <=> Crotonoyl-CoA + H2O (R03026, EC 4.2.1.17). Catalysed by enoyl-CoA hydratase: paaF; 3-hydroxyacyl-CoA dehydrogenase / enoyl-CoA hydratase / 3-hydroxybutyryl-CoA epimerase: fadJ; 3-hydroxyacyl-CoA dehydrogenase / enoyl-CoA hydratase / 3-hydroxybutyryl-CoA epimerase / enoyl-CoA isomerase: fadB.
Step 27: (S)-3-Hydroxybutanoyl-CoA <=> Acetoacetyl-CoA. (S)-3-Hydroxybutanoyl-CoA + NAD+ <=> Acetoacetyl-CoA + NADH + H+ (R01975, EC 1.1.1.35). Catalysed by 3-hydroxyacyl-CoA dehydrogenase / enoyl-CoA hydratase / 3-hydroxybutyryl-CoA epimerase: fadJ; 3-hydroxyacyl-CoA dehydrogenase / enoyl-CoA hydratase / 3-hydroxybutyryl-CoA epimerase / enoyl-CoA isomerase: fadB.
Step 28: Acetoacetyl-CoA <=> Acetyl-CoA. 2 Acetyl-CoA <=> CoA + Acetoacetyl-CoA (R00238, EC 2.3.1.16, 2.3.1.9). Catalysed by acetyl-CoA C-acetyltransferase: KPK_0844, KPK_2276, KPK_2972; acetyl-CoA acyltransferase: fadI, KPK_1840, fadA.

Reaction sequence 3 (genes listed for only part of it):
Step 1: GTP <=> Formamidopyrimidine nucleoside triphosphate. GTP + H2O <=> Formamidopyrimidine nucleoside triphosphate (R00428, EC 3.5.4.16). Catalysed by GTP cyclohydrolase IA: folE (KPK_1575).
Step 2: Formamidopyrimidine nucleoside triphosphate <=> 2,5-Diaminopyrimidine nucleoside triphosphate. Formamidopyrimidine nucleoside triphosphate + H2O <=> 2,5-Diaminopyrimidine nucleoside triphosphate + Formate (R05046, EC 3.5.4.16). Catalysed by GTP cyclohydrolase IA: folE.
Step 3: 2,5-Diaminopyrimidine nucleoside triphosphate <=> 2,5-Diamino-6-(5'-triphosphoryl-3',4'-trihydroxy-2'-oxopentyl)-amino-4-oxopyrimidine (R05048, EC 3.5.4.16). Catalysed by GTP cyclohydrolase IA: folE.
Step 4: 2,5-Diamino-6-(5'-triphosphoryl-3',4'-trihydroxy-2'-oxopentyl)-amino-4-oxopyrimidine <=> 7,8-Dihydroneopterin 3'-triphosphate. 7,8-Dihydroneopterin 3'-triphosphate + H2O <=> 2,5-Diamino-6-(5'-triphosphoryl-3',4'-trihydroxy-2'-oxopentyl)-amino-4-oxopyrimidine (R04639, EC 3.5.4.16). Catalysed by GTP cyclohydrolase IA: folE.
Step 5: 7,8-Dihydroneopterin 3'-triphosphate <=> Dihydroneopterin phosphate. 7,8-Dihydroneopterin 3'-triphosphate + H2O <=> Dihydroneopterin phosphate + Diphosphate (R04638, EC 3.6.1.67). Catalysed by dihydroneopterin triphosphate diphosphatase: nudB (KPK_1905).
Step 6: Dihydroneopterin phosphate <=> 7,8-Dihydroneopterin. Reaction R04621. No gene is listed for this step.
  Alternative to steps 5-6: 7,8-Dihydroneopterin 3'-triphosphate <=> 7,8-Dihydroneopterin. 7,8-Dihydroneopterin 3'-triphosphate + 3 H2O <=> 7,8-Dihydroneopterin + 3 Orthophosphate (R04620, EC 3.1.3.1). Catalysed by alkaline phosphatase: phoA (KPK_4359).
Step 7: 7,8-Dihydroneopterin <=> 6-(Hydroxymethyl)-7,8-dihydropterin. 7,8-Dihydroneopterin <=> Glycolaldehyde + 6-(Hydroxymethyl)-7,8-dihydropterin (R03504, EC 4.1.2.25). Catalysed by 7,8-dihydroneopterin aldolase/epimerase/oxygenase: folB (KPK_0658).
Step 8: 6-(Hydroxymethyl)-7,8-dihydropterin <=> 6-Hydroxymethyl-7,8-dihydropterin diphosphate. ATP + 6-(Hydroxymethyl)-7,8-dihydropterin <=> AMP + 6-Hydroxymethyl-7,8-dihydropterin diphosphate (R03503, EC 2.7.6.3). Catalysed by 2-amino-4-hydroxy-6-hydroxymethyldihydropteridine diphosphokinase: folK (KPK_4594).
Step 9: From the product of step 7: 6-(Hydroxymethyl)-7,8-dihydropterin <=> Dihydropteroate. 6-(Hydroxymethyl)-7,8-dihydropterin + 4-Aminobenzoate <=> Dihydropteroate + H2O (R03066, EC 2.5.1.15). Catalysed by dihydropteroate synthase: folP (KPK_0534).
Step 10: From the product of step 8: 6-Hydroxymethyl-7,8-dihydropterin diphosphate <=> Dihydropteroate. 6-Hydroxymethyl-7,8-dihydropterin diphosphate + 4-Aminobenzoate <=> Diphosphate + Dihydropteroate (R03067, EC 2.5.1.15). Catalysed by dihydropteroate synthase: folP.
Step 11: Dihydropteroate <=> Dihydrofolate. ATP + Dihydropteroate + L-Glutamate <=> ADP + Orthophosphate + Dihydrofolate (R02237, EC 6.3.2.12, 6.3.2.17). Catalysed by dihydrofolate synthase / folylpolyglutamate synthase: folC (KPK_1439).
Step 12: Dihydrofolate <=> Tetrahydrofolate. Tetrahydrofolate + NAD+ <=> Dihydrofolate + NADH + H+ (R00936, EC 1.5.1.3). Catalysed by dihydrofolate reductase: folA (KPK_4697); dihydromonapterin reductase / dihydrofolate reductase: KPK_2936. Alternatively: Tetrahydrofolate + NADP+ <=> Dihydrofolate + NADPH + H+ (R00939, EC 1.5.1.3). Catalysed by dihydrofolate reductase: folA; dihydromonapterin reductase / dihydrofolate reductase: KPK_2936.

Reaction sequence 4:
Step 1: Acetyl-CoA + Oxaloacetate <=> Citrate. Citrate + CoA <=> Acetyl-CoA + H2O + Oxaloacetate (R00351, EC 2.3.3.1). Catalysed by citrate synthase: gltA (KPK_3843), KPK_4104.
Step 2: Citrate <=> Isocitrate. Citrate <=> cis-Aconitate + H2O (R01325, EC 4.2.1.3). Catalysed by aconitate hydratase: acnA (KPK_3162), KPK_4725; aconitate hydratase 2 / 2-methylisocitrate dehydratase: acnB (KPK_4614). Then: Isocitrate <=> cis-Aconitate + H2O (R01900, EC 4.2.1.3). Catalysed by aconitate hydratase: acnA, KPK_4725; aconitate hydratase 2 / 2-methylisocitrate dehydratase: acnB. Alternatively: Citrate <=> Isocitrate (R01324, EC 4.2.1.3). Catalysed by aconitate hydratase: acnA, KPK_4725; aconitate hydratase 2 / 2-methylisocitrate dehydratase: acnB.
Step 3: Isocitrate <=> 2-Oxoglutarate. Isocitrate + NADP+ <=> Oxalosuccinate + NADPH + H+ (R01899, EC 1.1.1.42). Catalysed by isocitrate dehydrogenase: icd (KPK_3407). Then: Oxalosuccinate <=> 2-Oxoglutarate + CO2 (R00268, EC 1.1.1.42). Catalysed by isocitrate dehydrogenase: icd. Alternatively: Isocitrate + NADP+ <=> 2-Oxoglutarate + CO2 + NADPH + H+ (R00267, EC 1.1.1.42). Catalysed by isocitrate dehydrogenase: icd.
Step 4: 2-Oxoglutarate + Enzyme N6-(lipoyl)lysine => [Dihydrolipoyllysine-residue succinyltransferase] S-succinyldihydrolipoyllysine. 2-Oxoglutarate + Thiamin diphosphate <=> 3-Carboxy-1-hydroxypropyl-ThPP + CO2 (R00621, EC 1.2.4.2). Catalysed by 2-oxoglutarate dehydrogenase E1 component: sucA (KPK_3838). Then: 3-Carboxy-1-hydroxypropyl-ThPP + Enzyme N6-(lipoyl)lysine <=> [Dihydrolipoyllysine-residue succinyltransferase] S-succinyldihydrolipoyllysine + Thiamin diphosphate (R03316, EC 1.2.4.2). Catalysed by 2-oxoglutarate dehydrogenase E1 component: sucA. Alternatively: 2-Oxoglutarate + Enzyme N6-(lipoyl)lysine <=> [Dihydrolipoyllysine-residue succinyltransferase] S-succinyldihydrolipoyllysine + CO2 (R01700, EC 1.2.4.2). Catalysed by 2-oxoglutarate dehydrogenase E1 component: sucA.
Step 5: [Dihydrolipoyllysine-residue succinyltransferase] S-succinyldihydrolipoyllysine => Succinyl-CoA + Enzyme N6-(dihydrolipoyl)lysine. Succinyl-CoA + Enzyme N6-(dihydrolipoyl)lysine <=> CoA + [Dihydrolipoyllysine-residue succinyltransferase] S-succinyldihydrolipoyllysine (R02570, EC 2.3.1.61). Catalysed by 2-oxoglutarate dehydrogenase E2 component (dihydrolipoamide succinyltransferase): sucB (KPK_3837).
Step 6: Enzyme N6-(dihydrolipoyl)lysine <=> Enzyme N6-(lipoyl)lysine. Enzyme N6-(dihydrolipoyl)lysine + NAD+ <=> Enzyme N6-(lipoyl)lysine + NADH + H+ (R07618, EC 1.8.1.4). Catalysed by dihydrolipoyl dehydrogenase: acoD (KPK_4463), lpdA (KPK_4619).
Step 7: Succinyl-CoA <=> Succinate. ATP + Succinate + CoA <=> ADP + Orthophosphate + Succinyl-CoA (R00405, EC 6.2.1.5). Catalysed by succinyl-CoA synthetase alpha subunit: sucD (KPK_3835); succinyl-CoA synthetase beta subunit: sucC (KPK_3836).
Step 8: Succinate <=> Fumarate. Quinone + Succinate <=> Hydroquinone + Fumarate (R02164, EC 1.3.5.1). Catalysed by succinate dehydrogenase flavoprotein subunit: sdhA (KPK_3840); succinate dehydrogenase iron-sulfur subunit: sdhB (KPK_3839); succinate dehydrogenase cytochrome b subunit: sdhC (KPK_3842); succinate dehydrogenase membrane anchor subunit: sdhD (KPK_3841); succinate dehydrogenase flavoprotein subunit: frdA (KPK_5115); succinate dehydrogenase iron-sulfur subunit: frdB (KPK_5116); succinate dehydrogenase subunit C: frdC (KPK_5117); succinate dehydrogenase subunit D: frdD (KPK_5118).
Step 9: Fumarate <=> (S)-Malate. (S)-Malate <=> Fumarate + H2O (R01082, EC 4.2.1.2). Catalysed by fumarate hydratase D: KPK_2191; fumarate hydratase, class I: fumB (KPK_2909), fumA (KPK_2943); fumarate hydratase, class II: fumC (KPK_2941).
Step 10: (S)-Malate <=> Oxaloacetate. (S)-Malate + NAD+ <=> Oxaloacetate + NADH + H+ (R00342, EC 1.1.1.37). Catalysed by malate dehydrogenase: mdh (KPK_0477). Alternatively: (S)-Malate + Quinone <=> Oxaloacetate + Hydroquinone (R00361, EC 1.1.5.4). Catalysed by malate dehydrogenase (quinone): KPK_1523, mqo (KPK_2902).

Reaction sequence 5:
Step 1: 5-Phospho-alpha-D-ribose 1-diphosphate + L-Glutamine <=> 5-Phosphoribosylamine. 5-Phosphoribosylamine + Diphosphate + L-Glutamate <=> L-Glutamine + 5-Phospho-alpha-D-ribose 1-diphosphate + H2O (R01072, EC 2.4.2.14). Catalysed by amidophosphoribosyltransferase: purF (KPK_1442).
Step 2: 5-Phosphoribosylamine <=> 5'-Phosphoribosylglycinamide. ATP + 5-Phosphoribosylamine + Glycine <=> ADP + Orthophosphate + 5'-Phosphoribosylglycinamide (R04144, EC 6.3.4.13). Catalysed by phosphoribosylamine---glycine ligase: purD (KPK_5288).
Step 3: 5'-Phosphoribosylglycinamide <=> 5'-Phosphoribosyl-N-formylglycinamide. 10-Formyltetrahydrofolate + 5'-Phosphoribosylglycinamide <=> Tetrahydrofolate + 5'-Phosphoribosyl-N-formylglycinamide (R04325, EC 2.1.2.2). Catalysed by phosphoribosylglycinamide formyltransferase 1: purN (KPK_1309). Alternatively: Formate + ATP + 5'-Phosphoribosylglycinamide <=> ADP + Orthophosphate + 5'-Phosphoribosyl-N-formylglycinamide (R06974, EC 6.3.1.21). Catalysed by phosphoribosylglycinamide formyltransferase 2: purT (KPK_1925).
Step 4: 5'-Phosphoribosyl-N-formylglycinamide <=> 2-(Formamido)-N1-(5'-phosphoribosyl)acetamidine. ATP + 5'-Phosphoribosyl-N-formylglycinamide + L-Glutamine + H2O <=> ADP + Orthophosphate + 2-(Formamido)-N1-(5'-phosphoribosyl)acetamidine + L-Glutamate (R04463, EC 6.3.5.3). Catalysed by phosphoribosylformylglycinamidine synthase: purL (KPK_1240).
Step 5: 2-(Formamido)-N1-(5'-phosphoribosyl)acetamidine <=> Aminoimidazole ribotide. ATP + 2-(Formamido)-N1-(5'-phosphoribosyl)acetamidine <=> ADP + Orthophosphate + Aminoimidazole ribotide (R04208, EC 6.3.3.1). Catalysed by phosphoribosylformylglycinamidine cyclo-ligase: purM (KPK_1310).
Step 6: Aminoimidazole ribotide <=> 5-Carboxyamino-1-(5-phospho-D-ribosyl)imidazole. ATP + Aminoimidazole ribotide + HCO3- <=> ADP + Orthophosphate + 5-Carboxyamino-1-(5-phospho-D-ribosyl)imidazole (R07404, EC 6.3.4.18). Catalysed by 5-(carboxyamino)imidazole ribonucleotide synthase: purK (KPK_4202).
Step 7: 5-Carboxyamino-1-(5-phospho-D-ribosyl)imidazole <=> 1-(5-Phospho-D-ribosyl)-5-amino-4-imidazolecarboxylate (R07405, EC 5.4.99.18). Catalysed by 5-(carboxyamino)imidazole ribonucleotide mutase: purE (KPK_4201).

The pathway described above: Metabolic pathways - Klebsiella variicola 342
KEGG pathway kpe01100
Class: Pathway map
